AGORA2 Escherichia coli FDA507: Histidine metabolism
Organism: Escherichia coli FDA507
17 reactions and 21 genes.

reaction | equation | compartment | EC | gene rule | PMID
ATP phosphoribosyltransferase | ATP + 5-Phospho-alpha-D-ribose 1-diphosphate => Diphosphate + 1-(5-Phosphoribosyl)-ATP | cytosol | 2.4.2.17 | 1005472.3.2805_1.peg | -
phosphoribosyl-ATP pyrophosphatase | H2O + 1-(5-Phosphoribosyl)-ATP => H+ + Diphosphate + 1-(5-Phosphoribosyl)-AMP | cytosol | 3.6.1.31 | 1005472.3.2812_5_4.peg | -
phosphoribosyl-AMP cyclohydrolase | H2O + 1-(5-Phosphoribosyl)-AMP => 1-(5-Phosphoribosyl)-5-[(5-phosphoribosylamino)methylideneamino]imidazole-4-carboxamide | cytosol | 3.5.4.19 | 1005472.3.2812_5_4.peg | -
1-(5-phosphoribosyl)-5-[(5-phosphoribosylamino)methylideneamino)imidazole-4-carboxamide isomerase | 1-(5-Phosphoribosyl)-5-[(5-phosphoribosylamino)methylideneamino]imidazole-4-carboxamide <=> 5-[(5-phospho-1-deoxyribulos-1-ylamino)methylideneamino]-1-(5-phosphoribosyl)imidazole-4-carboxamide | cytosol | 5.3.1.16 | 1005472.3.2810_6.peg | -
Imidazole-glycerol-3-phosphate synthase | L-glutamine + 5-[(5-phospho-1-deoxyribulos-1-ylamino)methylideneamino]-1-(5-phosphoribosyl)imidazole-4-carboxamide => 5-Amino-1-(5-Phospho-D-ribosyl)imidazole-4-carboxamide + D-erythro-1-(Imidazol-4-yl)glycerol 3-phosphate + L-glutamate + H+ | cytosol | 2.4.2.- | 1005472.3.2809_7.peg | -
imidazoleglycerol-phosphate dehydratase | D-erythro-1-(Imidazol-4-yl)glycerol 3-phosphate => H2O + 3-(Imidazol-4-yl)-2-oxopropyl phosphate | cytosol | 4.2.1.19 | 1005472.3.2808_11_8.peg | -
Histidinol-phosphate aminotransferase (EC 2.6.1.9) | 2-Oxoglutarate + L-Histidinol phosphate <=> L-glutamate + 3-(Imidazol-4-yl)-2-oxopropyl phosphate | cytosol | 2.6.1.9 | 1005472.3.2807_9.peg | -
formimidoylglutamase | N-Formimidoyl-L-glutamate + H2O + H+ => Formamide + L-glutamate | cytosol | 3.5.3.8 | BD37_RS01940 | -
histidinol-phosphatase | H2O + L-Histidinol phosphate => L-Histidinol + phosphate | cytosol | 3.1.3.15 | 1005472.3.2808_11_8.peg | -
histidinol dehydrogenase | H2O + L-Histidinol + 2 NAD+ => 3 H+ + L-histidine + 2 NADH | cytosol | 1.1.1.23 | 1005472.3.2806_15.peg | -
Histidase | L-histidine => Ammonium + Urocanate | cytosol | 4.3.1.3 | WP_001301840.1 or BD37_RS29525 | -
Histidine Decarboxylase | H+ + L-histidine => CO2 + Histamine | cytosol | 4.1.1.22, 4.1.1.28 | WP_001005582.1 or BD37_RS02170 | -
L-histidinol:NAD+ oxidoreductase | L-Histidinol + NAD+ <=> H+ + L-Histidinal + NADH | cytosol | - | (WP_001302028.1 or BD37_RS12040) or (WP_001302028.1 or BD37_RS12040) | -
L-histidinal:NAD+ oxidoreductase | H2O + L-Histidinal + NAD+ => 2 H+ + L-histidine + NADH | cytosol | - | (BD37_RS12040 or WP_001302028.1) or (WP_001302028.1 or BD37_RS12040) | -
Imidazole Acetaldeyde Dehydrogenase | H2O + imidazole-4-acetaldehyde + NAD+ => 2 H+ + imidazol-4-ylacetate + NADH | cytosol | 1.2.1.3 | WP_000115947.1 or WP_001459360.1 or WP_001301920.1 or WP_000153502.1 or WP_000048659.1 | -
iad[c] amidohydrolase | H2O + Indole-3-acetamide => indole-3-acetate + Ammonium | cytosol | 3.5.1.4 | BD37_RS23615 | -
N-Formyl-L-aspartate amidohydrolase | H2O + N-Formyl-L-aspartate <=> L-aspartate + Formate | cytosol | - | BD37_RS13555 | -

Genes: 1005472.3.2805_1.peg, BD37_RS01940, WP_001301840.1, BD37_RS29525, WP_001005582.1, BD37_RS02170, 1005472.3.2806_15.peg, WP_001302028.1, BD37_RS12040, 1005472.3.2808_11_8.peg, 1005472.3.2807_9.peg, 1005472.3.2809_7.peg, WP_000115947.1, WP_001459360.1, WP_001301920.1, WP_000153502.1, WP_000048659.1, BD37_RS23615, BD37_RS13555, 1005472.3.2812_5_4.peg, 1005472.3.2810_6.peg